One subsystem of Proteus_mirabilis_HI4320_SEED_model (emmamglass/reconstructor), a genome-scale metabolic model of Proteus mirabilis HI4320: 8 reactions and 12 genes.
The model file names no subsystems; reactions are grouped by the subsystem or pathway that their identifiers have in BiGG, VMH, KEGG or MetaCyc, so a group may be only a fragment of its pathway.

1. N-Acetyl-beta-alanine amidohydrolase, EC 3.5.1.21
   H2O + N-Acetyl-beta-alanine <-> Acetate + beta-Alanine  (cytosol_0)
   Genes: fig|529507.6.peg.442

2. beta alanine 2 oxoglutarate aminotransferase, EC 2.6.1.19, 2.6.1.55
   2-Oxoglutarate + beta-Alanine <-> L-Glutamate + 3-Oxopropanoate  (cytosol_0)
   Genes: fig|529507.6.peg.3250

3. 3-hydroxypropanoate:NAD+ oxidoreductase, EC 1.1.1.59
   NAD + Hydracrylic acid <-> NADH + H+ + 3-Oxopropanoate  (cytosol_0)
   Genes: fig|529507.6.peg.1238

4. 3 aminopropanal NAD plus oxidoreductase, EC 1.2.1.-, 1.2.1.19, 1.2.1.3
   NADH + 2 H+ + beta-Alanine <-> H2O + NAD + 3-Aminopropanal  (cytosol_0)
   Genes: fig|529507.6.peg.2061

5. Pantoate beta alanine ligase AMP forming, EC 6.3.2.1
   ATP + beta-Alanine + Pantoate <-> PPi + AMP + 2 H+ + PAN  (cytosol_0)
   Genes: fig|529507.6.peg.190

6. 3-Hydroxypropionyl-CoA hydro-lyase, EC 4.2.1.116, 4.2.1.17
   3-Hydroxypropanoyl-CoA <-> H2O + Acrylyl-CoA  (cytosol_0)
   Genes: (fig|529507.6.peg.1756 or fig|529507.6.peg.3470) or fig|529507.6.peg.2689

7. beta alanyl CoA ammonia lyase acryloyl CoA forming, EC 4.3.1.6
   beta-Alanyl-CoA <-> NH3 + Acrylyl-CoA  (cytosol_0)
   Genes: fig|529507.6.peg.3167

8. L aspartate 1 carboxy lyase beta alanine forming, EC 4.1.1.11, 4.1.1.15
   L-Aspartate + H+ -> CO2 + beta-Alanine  (cytosol_0)
   Genes: fig|529507.6.peg.189 or (fig|529507.6.peg.2360 or fig|529507.6.peg.1356)

Genes: fig|529507.6.peg.442, fig|529507.6.peg.1756, fig|529507.6.peg.3470, fig|529507.6.peg.2689, fig|529507.6.peg.3250, fig|529507.6.peg.3167, fig|529507.6.peg.1238, fig|529507.6.peg.189, fig|529507.6.peg.2360, fig|529507.6.peg.1356, fig|529507.6.peg.2061, fig|529507.6.peg.190

Subsystem: beta-Alanine metabolism